Thiamine metabolism in Escherichia coli KTE205
Subsystem of AGORA2 Escherichia coli KTE205, a genome-scale metabolic model of Escherichia coli KTE205, version 2.01. It holds 15 reactions and 24 genes.

1. 4-amino-5-hydroxymethyl-2-methylpyrimidine synthetase (AHMMPS)
   5-amino-1-(5-phospho-D-ribosyl)imidazole + H2O → 4-Amino-5-hydroxymethyl-2-methylpyrimidine + glycolaldehyde + 0.5 O2 + phosphate  (cytosol)
   Genes: A15K_RS03560
   MetaNetX MNXR80464

2. hydroxymethylpyrimidine kinase (ATP) (HMPK1), EC 2.7.1.49
   4-Amino-5-hydroxymethyl-2-methylpyrimidine + ATP → 4-Amino-2-methyl-5-phosphomethylpyrimidine + ADP + H+  (cytosol)
   Genes: A15K_RS14435
   MetaNetX MNXR2985

3. phosphomethylpyrimidine kinase (PMPK), EC 2.7.4.7
   4-Amino-2-methyl-5-phosphomethylpyrimidine + ATP → 2-Methyl-4-amino-5-hydroxymethylpyrimidine diphosphate + ADP  (cytosol)
   Genes: 1181751.3.2207_18.peg
   MetaNetX MNXR69768

4. thiamine-phosphate diphosphorylase (TMPPP), EC 2.5.1.3
   2-Methyl-4-amino-5-hydroxymethylpyrimidine diphosphate + 4-Methyl-5-(2-phosphoethyl)-thiazole + H+ → Diphosphate + Thiamin monophosphate  (cytosol)
   Genes: A15K_RS03565
   MetaNetX MNXR55960

5. Thiamin Phosphatase (THMP), EC 3.1.3.1, 3.1.3.100, 3.1.3.2
   H2O + Thiamin monophosphate → phosphate + Thiamin  (cytosol)
   Genes: WP_001538879.1
   KEGG R02135; MetaNetX MNXR104823

6. thiamine kinase (TMK), EC 2.7.1.89
   ATP + Thiamin → ADP + H+ + Thiamin monophosphate  (cytosol)
   Genes: A15K_RS19945 or WP_001116602.1

7. thiamine-phosphate kinase (TMPK), EC 2.7.4.16
   ATP + Thiamin monophosphate → ADP + Thiamine diphosphate  (cytosol)
   Genes: A15K_RS22980 or WP_000752121.1

8. Thiamine-phosphate diphosphorylase (TMPPP_1)
   2-Methyl-4-amino-5-hydroxymethylpyrimidine diphosphate + 4-Methyl-5-[2-(phosphonooxy)ethyl]-1,3-thiazole-2-carboxylate + 2 H+ ⇌ CO2 + Diphosphate + Thiamin monophosphate  (cytosol)
   Genes: 1181751.3.4504_5.peg

9. thiaminase (TMN), EC 3.5.99.2
   H2O + Thiamin → 4-Amino-5-hydroxymethyl-2-methylpyrimidine + 4-Methyl-5-(2-hydroxyethyl)-thiazole + H+  (cytosol)
   Genes: WP_001538456.1 or WP_001539811.1 or A15K_RS21880 or WP_000766877.1
   MetaNetX MNXR5106

10. hydroxyethylthiazole kinase (HETZK), EC 2.7.1.50
   4-Methyl-5-(2-hydroxyethyl)-thiazole + ATP → 4-Methyl-5-(2-phosphoethyl)-thiazole + ADP + H+  (cytosol)
   Genes: A15K_RS14430 or WP_001538958.1
   MetaNetX MNXR2946

11. 4-amino-2-methyl-5-phosphomethylpyrimidine synthetase (AMPMS2)
   5-amino-1-(5-phospho-D-ribosyl)imidazole + H2O + NAD+ → 4-Amino-2-methyl-5-phosphomethylpyrimidine + 2 Formate + 3 H+ + NADH  (cytosol)
   MetaNetX MNXR68362

12. 4-amino-2-methyl-5-phosphomethylpyrimidine synthetase (AMPMS3)
   5-amino-1-(5-phospho-D-ribosyl)imidazole + S-Adenosyl-L-methionine → 4-Amino-2-methyl-5-phosphomethylpyrimidine + carbon monoxide + 5-Deoxyadenosine + Formate + 2 H+ + L-methionine  (cytosol)
   Genes: 1181751.3.4505_16.peg

13. tRNA uracil 4-sulfurtransferase (THII)
   Adenylyl-[ThiS protein] + S-sulfanylcysteine-[IscS protein] + NADPH ⇌ AMP + HS-[IscS protein] + NADP+ + Thiocarboxy-[ThiS protein]  (cytosol)
   Genes: 1181751.3.384_15.peg

14. Thiazole synthase (DXYTST)
   1-deoxy-D-xylulose 5-phosphate + Iminoglycine + Thiocarboxy-[ThiS protein] ⇌ 2-[(2R,5Z)-2-Carboxy-4-methylthiazol-5(2H)-ylidene]ethyl phosphate + 2 H2O + H+ + [ThiS protein]  (cytosol)
   Genes: 1181751.3.4501.peg

15. thiazole phosphate synthesis (THZPSN)
   ATP + L-cysteine + 1-deoxy-D-xylulose 5-phosphate + L-tyrosine → 4-Hydroxy-benzyl alcohol + 4-Methyl-5-(2-phosphoethyl)-thiazole + L-alanine + AMP + CO2 + H2O + H+ + Diphosphate  (cytosol)
   Genes: A15K_RS03580 and unknown gene and WP_001538803.1 and (A15K_RS03575 or WP_001166248.1) and unknown gene and A15K_RS03570
   MetaNetX MNXR69971